iML1515_TGECKO (SchubertP/DeleteriousGenes): Transport, Inner Membrane (part 5 of 6)
Organism: Escherichia coli str. K-12 substr. MG1655
562 reactions and 298 genes.

- 4-Aminobutanoate [periplasm] + L-Glutamate [cytosol] + 2.35372 Glutamate/gamma-aminobutyrate antiporter [cytosol] → 4-Aminobutanoate [cytosol] + L-Glutamate [periplasm] + flux reverse coupling for R_GLUABUTt7pp [cytosol]. 4-aminobutyrate/glutamate antiport (periplasm) (rev), encoded by gadC. Rhea 28919, 28920; MetaNetX MNXR100276.
- ATP [cytosol] + L-Glutamate [periplasm] + H2O [cytosol] + 0.911487 Glutamate/aspartate import ATP-binding protein GltL [cytosol] + 0.425897 Glutamate/aspartate import permease protein GltK [cytosol] + 0.470137 Glutamate/aspartate import permease protein GltJ [cytosol] + 28.5641 Glutamate/aspartate import solute-binding protein [cytosol] → ADP [cytosol] + L-Glutamate [cytosol] + H+ [cytosol] + Phosphate [cytosol] + flux forward coupling for R_GLUabcpp [cytosol]. L-glutamate transport via ABC system (periplasm) (EC 3.6.3.21), encoded by gltL and gltK and gltJ and gltI. Rhea 29035, 29036; MetaNetX MNXR100299.
- L-Glutamate [cytosol] + H+ [cytosol] + 2.01534 Proton/glutamate-aspartate symporter [cytosol] → L-Glutamate [periplasm] + H+ [periplasm] + flux reverse coupling for R_GLUt2rpp [cytosol]. L-glutamate transport via proton symport, reversible (periplasm) (rev), encoded by gltP. MetaNetX MNXR100300.
- L-Glutamate [periplasm] + H+ [periplasm] + 2.01534 Proton/glutamate-aspartate symporter [cytosol] → L-Glutamate [cytosol] + H+ [cytosol] + flux forward coupling for R_GLUt2rpp [cytosol]. L-glutamate transport via proton symport, reversible (periplasm), encoded by gltP. MetaNetX MNXR100300.
- L-Glutamate [periplasm] + Sodium [periplasm] + 1.81303 Sodium/glutamate symporter [cytosol] → L-Glutamate [cytosol] + Sodium [cytosol]. Na+/glutamate symport (periplasm), encoded by gltS. Rhea 29031, 29032; MetaNetX MNXR100285.
- ATP [cytosol] + L-Cysteine [periplasm] + H2O [cytosol] + 94.6222 L-cystine transport system ATP-binding protein TcyN [cytosol] + 84.7897 L-cystine transport system permease protein TcyL [cytosol] + 2481.97 L-cystine-binding protein TcyJ [cytosol] → ADP [cytosol] + L-Cysteine [cytosol] + H+ [cytosol] + Phosphate [cytosol] + flux forward coupling for R_CYSabcpp [cytosol]. L-cysteine uptake via ABC system (periplasm) (EC 3.6.3.21), encoded by tcyN and tcyL and tcyJ. Rhea 29783, 29784; MetaNetX MNXR97025.
- ATP [cytosol] + L-Cysteine [cytosol] + H2O [cytosol] + 1.07556 Glutathione/L-cysteine transport system ATP-binding/permease protein CydC [cytosol] + 1.11207 Glutathione/L-cysteine transport system ATP-binding/permease protein CydD [cytosol] → ADP [cytosol] + L-Cysteine [periplasm] + H+ [cytosol] + Phosphate [cytosol] + flux forward coupling for R_CYSabc2pp [cytosol]. L-cysteine export via ABC system (cytoplasm to periplasm) (EC 3.6.3.21), encoded by cydC and cydD. Rhea 29783, 29784; MetaNetX MNXR97026.
- L-Cysteine [cytosol] + 1.38137 Probable amino-acid metabolite efflux pump [cytosol] → L-Cysteine [periplasm] + flux forward coupling for R_CYStpp [cytosol]. L-cysteine export via facilitated transport (iso1), encoded by eamA. Rhea 29655, 29656; MetaNetX MNXR97029.
- L-Cysteine [cytosol] + 0.908034 Cysteine/O-acetylserine efflux protein [cytosol] → L-Cysteine [periplasm] + flux forward coupling for R_CYStpp [cytosol]. L-cysteine export via facilitated transport (iso2), encoded by eamB. Rhea 29655, 29656; MetaNetX MNXR97029.
- Cytidine [periplasm] + H+ [periplasm] + 1.97179 Xanthosine permease [cytosol] → Cytidine [cytosol] + H+ [cytosol] + flux forward coupling for R_CYTDt2pp_copy2 [cytosol]. Cytidine transport in via proton symport (periplasm), encoded by xapB. Rhea 29983, 29984; MetaNetX MNXR97044.
- Cytidine [cytosol] + H+ [cytosol] + 1.97179 Xanthosine permease [cytosol] → Cytidine [periplasm] + H+ [periplasm] + flux reverse coupling for R_CYTDt2pp_copy2 [cytosol]. Cytidine transport in via proton symport (periplasm) (rev), encoded by xapB. Rhea 29983, 29984; MetaNetX MNXR97044.
- Cytidine [periplasm] + H+ [periplasm] + 1.85795 Nucleoside permease NupC [cytosol] → Cytidine [cytosol] + H+ [cytosol] + flux forward coupling for R_CYTDt2pp_copy1 [cytosol]. Cytidine transport in via proton symport (periplasm) (iso1), encoded by nupC. Rhea 29983, 29984; MetaNetX MNXR97044.
- Cytidine [periplasm] + H+ [periplasm] + 1.98244 Nucleoside permease NupG [cytosol] → Cytidine [cytosol] + H+ [cytosol] + flux forward coupling for R_CYTDt2pp_copy1 [cytosol]. Cytidine transport in via proton symport (periplasm) (iso2), encoded by nupG. Rhea 29983, 29984; MetaNetX MNXR97044.
- Acetaldehyde [periplasm] → Acetaldehyde [cytosol] + flux forward coupling for R_ACALDtpp [cytosol]. Acetaldehyde reversible transport (periplasm), no gene assigned. MetaNetX MNXR95212.
- Acetaldehyde [cytosol] → Acetaldehyde [periplasm] + flux reverse coupling for R_ACALDtpp [cytosol]. Acetaldehyde reversible transport (periplasm) (rev), no gene assigned. MetaNetX MNXR95212.
- 2-Dehydro-3-deoxy-D-gluconate [periplasm] + H+ [periplasm] + 1.43885 2-keto-3-deoxygluconate permease [cytosol] → 2-Dehydro-3-deoxy-D-gluconate [cytosol] + H+ [cytosol] + flux forward coupling for R_DDGLCNt2rpp [cytosol]. 2-dehydro-3-deoxy-D-gluconate transport via proton symport, reversible (periplasm), encoded by kdgT. Rhea 29943, 29944; MetaNetX MNXR138207.
- 2-Dehydro-3-deoxy-D-gluconate [cytosol] + H+ [cytosol] + 1.43885 2-keto-3-deoxygluconate permease [cytosol] → 2-Dehydro-3-deoxy-D-gluconate [periplasm] + H+ [periplasm] + flux reverse coupling for R_DDGLCNt2rpp [cytosol]. 2-dehydro-3-deoxy-D-gluconate transport via proton symport, reversible (periplasm) (rev), encoded by kdgT. Rhea 29943, 29944; MetaNetX MNXR138207.
- Butyrate (n-C4:0) [periplasm] + H+ [periplasm] + 2.03111 Putative short-chain fatty acid transporter [cytosol] → Butyrate (n-C4:0) [cytosol] + H+ [cytosol] + flux forward coupling for R_BUTt2rpp [cytosol]. Butyrate transport via proton symport, reversible (periplasm), encoded by atoE. MetaNetX MNXR96353.
- Butyrate (n-C4:0) [cytosol] + H+ [cytosol] + 2.03111 Putative short-chain fatty acid transporter [cytosol] → Butyrate (n-C4:0) [periplasm] + H+ [periplasm] + flux reverse coupling for R_BUTt2rpp [cytosol]. Butyrate transport via proton symport, reversible (periplasm) (rev), encoded by atoE. MetaNetX MNXR96353.
- 1,5-Diaminopentane [cytosol] + H+ [periplasm] + L-Lysine [periplasm] + 1.99423 Cadaverine/lysine antiporter [cytosol] → 1,5-Diaminopentane [periplasm] + H+ [cytosol] + L-Lysine [cytosol] + flux forward coupling for R_CADVtpp [cytosol]. Lysine/Cadaverine antiporter (periplasm), encoded by cadB. MetaNetX MNXR96445.
- H+ [periplasm] + L-Lysine [cytosol] + 1.38205 Lysine exporter LysO [cytosol] → H+ [cytosol] + L-Lysine [periplasm] + flux forward coupling for R_LYSt3pp [cytosol]. L-lysine transport out via proton antiport (cytoplasm to periplasm) (iso1), encoded by lysO. MetaNetX MNXR101267.
- ATP [cytosol] + H2O [cytosol] + L-Lysine [periplasm] + 0.97959 Histidine/lysine/arginine/ornithine transport ATP-binding protein HisP [cytosol] + 0.459316 Histidine/lysine/arginine/ornithine transport system permease protein HisM [cytosol] + 0.42135 Histidine/lysine/arginine/ornithine transport system permease protein HisQ [cytosol] + 23.9248 Lysine/arginine/ornithine-binding periplasmic protein [cytosol] → ADP [cytosol] + H+ [cytosol] + L-Lysine [cytosol] + Phosphate [cytosol] + flux forward coupling for R_LYSabcpp [cytosol]. L-lysine transport via ABC system (periplasm) (EC 3.6.3.21), encoded by hisP and hisM and hisQ and argT. Rhea 29887, 29888; MetaNetX MNXR101265.
- H+ [periplasm] + L-Lysine [cytosol] + 0.990427 Arginine exporter protein ArgO [cytosol] → H+ [cytosol] + L-Lysine [periplasm] + flux forward coupling for R_LYSt3pp [cytosol]. L-lysine transport out via proton antiport (cytoplasm to periplasm) (iso2), encoded by argO. MetaNetX MNXR101267.
- H+ [periplasm] + L-Lysine [periplasm] + 2.28957 Lysine-specific permease LysP [cytosol] → H+ [cytosol] + L-Lysine [cytosol] + flux forward coupling for R_LYSt2pp [cytosol]. L-lysine transport in via proton symport (periplasm), encoded by lysP. Rhea 28911, 28912; MetaNetX MNXR101266.
- Crotonobetaine [periplasm] + H+ [periplasm] + 4.68769 Proline/betaine transporter [cytosol] → Crotonobetaine [cytosol] + H+ [cytosol]. Cronobetaine outward transport (H+ antiport), encoded by proP. MetaNetX MNXR96939.
- Crotonobetaine [cytosol] + H+ [cytosol] + 4.68769 Proline/betaine transporter [cytosol] → Crotonobetaine [periplasm] + H+ [periplasm]. Cronobetaine outward transport (H+ antiport) (rev), encoded by proP. MetaNetX MNXR96939.
- ATP [cytosol] + Crotonobetaine [periplasm] + H2O [cytosol] + 1.50985 Glycine betaine/proline betaine transport system ATP-binding protein ProV [cytosol] + 1.28615 Glycine betaine/proline betaine transport system permease protein ProW [cytosol] + 30.7889 Glycine betaine/proline betaine-binding periplasmic protein [cytosol] → ADP [cytosol] + Crotonobetaine [cytosol] + H+ [cytosol] + Phosphate [cytosol]. Crotonobetaine transport via ABC system (periplasm), encoded by proV and proW and proX. MetaNetX MNXR96938.
- H+ [periplasm] + Phenylacetaldehyde [periplasm] → H+ [cytosol] + Phenylacetaldehyde [cytosol] + flux forward coupling for R_PACALDt2rpp [cytosol]. Phenylacetaldehyde reversible transport via proton symport (periplasm), no gene assigned. MetaNetX MNXR102313.
- H+ [cytosol] + Phenylacetaldehyde [cytosol] → H+ [periplasm] + Phenylacetaldehyde [periplasm] + flux reverse coupling for R_PACALDt2rpp [cytosol]. Phenylacetaldehyde reversible transport via proton symport (periplasm) (rev), no gene assigned. MetaNetX MNXR102313.
- Formaldehyde [periplasm] → Formaldehyde [cytosol] + flux forward coupling for R_FALDtpp [cytosol]. Formaldehyde transport via diffusion (periplasm), no gene assigned. MetaNetX MNXR99238.
- Formaldehyde [cytosol] → Formaldehyde [periplasm] + flux reverse coupling for R_FALDtpp [cytosol]. Formaldehyde transport via diffusion (periplasm) (rev), no gene assigned. MetaNetX MNXR99238.
- ATP [cytosol] + H2O [cytosol] + L-Methionine [periplasm] + 25.1556 D-methionine-binding lipoprotein MetQ [cytosol] + 0.795077 D-methionine transport system permease protein MetI [cytosol] + 1.2919 Methionine import ATP-binding protein MetN [cytosol] → ADP [cytosol] + H+ [cytosol] + L-Methionine [cytosol] + Phosphate [cytosol] + flux forward coupling for R_METabcpp [cytosol]. L-methionine transport via ABC system (periplasm), encoded by metQ and metI and metN. Rhea 29779, 29780; MetaNetX MNXR101489.
- H+ [periplasm] + L-Methionine [cytosol] + 0.991496 Leucine efflux protein [cytosol] → H+ [cytosol] + L-Methionine [periplasm] + flux forward coupling for R_METt3pp [cytosol]. L-methionine tranport out via proton antiport (periplasm) (iso1), encoded by leuE.
- H+ [periplasm] + L-Methionine [cytosol] + 1.91359 L-methionine/branched-chain amino acid exporter YjeH [cytosol] → H+ [cytosol] + L-Methionine [periplasm] + flux forward coupling for R_METt3pp [cytosol]. L-methionine tranport out via proton antiport (periplasm) (iso2), encoded by yjeH.
- Sodium [periplasm] + L-Serine [periplasm] + 1.85803 Serine/threonine transporter SstT [cytosol] → Sodium [cytosol] + L-Serine [cytosol]. L-serine via sodium symport (periplasm), encoded by sstT. Rhea 29575, 29576; MetaNetX MNXR104346.
- L-Serine [cytosol] + 1.38137 Probable amino-acid metabolite efflux pump [cytosol] → L-Serine [periplasm] + flux forward coupling for R_SERtpp [cytosol]. L-serine export via facilitated transport, encoded by eamA.
- H+ [periplasm] + L-Serine [periplasm] + 2.00453 Serine transporter SdaC [cytosol] → H+ [cytosol] + L-Serine [cytosol] + flux forward coupling for R_SERt2rpp [cytosol]. L-serine reversible transport via proton symport (periplasm) (iso1), encoded by sdaC. Rhea 28887, 28888; MetaNetX MNXR104352.
- H+ [periplasm] + L-Serine [periplasm] + 2.08885 Threonine/serine transporter TdcC [cytosol] → H+ [cytosol] + L-Serine [cytosol] + flux forward coupling for R_SERt2rpp [cytosol]. L-serine reversible transport via proton symport (periplasm) (iso2), encoded by tdcC. Rhea 28887, 28888; MetaNetX MNXR104352.
- H+ [periplasm] + L-Idonate [periplasm] + 1.96756 Gnt-II system L-idonate transporter [cytosol] → H+ [cytosol] + L-Idonate [cytosol] + flux forward coupling for R_IDONt2rpp [cytosol]. L-idonate transport via proton symport, reversible (periplasm) (EC 3.6.3), encoded by idnT. Rhea 29571, 29572; MetaNetX MNXR100803.
- H+ [cytosol] + L-Idonate [cytosol] + 1.96756 Gnt-II system L-idonate transporter [cytosol] → H+ [periplasm] + L-Idonate [periplasm] + flux reverse coupling for R_IDONt2rpp [cytosol]. L-idonate transport via proton symport, reversible (periplasm) (rev) (EC 3.6.3), encoded by idnT. Rhea 29571, 29572; MetaNetX MNXR100803.
- ATP [cytosol] + H2O [cytosol] + L-Isoleucine [periplasm] + 0.449744 High-affinity branched-chain amino acid transport ATP-binding protein LivF [cytosol] + 0.485932 High-affinity branched-chain amino acid transport ATP-binding protein LivG [cytosol] + 0.790923 High-affinity branched-chain amino acid transport system permease protein LivM [cytosol] + 0.563795 High-affinity branched-chain amino acid transport system permease protein LivH [cytosol] + 33.3983 Leu/Ile/Val-binding protein [cytosol] → ADP [cytosol] + H+ [cytosol] + L-Isoleucine [cytosol] + Phosphate [cytosol] + flux forward coupling for R_ILEabcpp [cytosol]. L-isoleucine transport via ABC system (periplasm), encoded by livF and livG and livM and livH and livJ. Rhea 29819, 29820; MetaNetX MNXR100821.
- H+ [periplasm] + L-Isoleucine [cytosol] + 1.91359 L-methionine/branched-chain amino acid exporter YjeH [cytosol] → H+ [cytosol] + L-Isoleucine [periplasm] + flux forward coupling for R_ILEt3pp [cytosol]. L-isoleucine transport out via proton antiport (periplasm), encoded by yjeH.
- H+ [periplasm] + L-Isoleucine [periplasm] + 1.97474 Branched-chain amino acid permease BrnQ [cytosol] → H+ [cytosol] + L-Isoleucine [cytosol] + flux forward coupling for R_ILEt2rpp [cytosol]. L-isoleucine reversible transport via proton symport (periplasm), encoded by brnQ. MetaNetX MNXR100822.
- H+ [cytosol] + Indole [cytosol] + 6.88987 Outer membrane protein TolC [cytosol] + 10.5944 Multidrug export protein AcrE [cytosol] + 14.289 Multidrug export protein AcrF [cytosol] → H+ [periplasm] + Indole [periplasm] + flux forward coupling for R_INDOLEt2pp [cytosol]. Indole transport via proton symport, irreversible (periplasm), encoded by tolC and acrE and acrF. Rhea 29227, 29228; MetaNetX MNXR100835.
- H+ [periplasm] + Indole [periplasm] + 1.89457 Tryptophan-specific transport protein [cytosol] → H+ [cytosol] + Indole [cytosol] + flux forward coupling for R_INDOLEt2rpp [cytosol]. Indole transport via proton symport, reversible (periplasm), encoded by mtr. Rhea 29227, 29228; MetaNetX MNXR100835.
- ATP [cytosol] + H2O [cytosol] + L-Proline [periplasm] + 1.50985 Glycine betaine/proline betaine transport system ATP-binding protein ProV [cytosol] + 1.28615 Glycine betaine/proline betaine transport system permease protein ProW [cytosol] + 30.7889 Glycine betaine/proline betaine-binding periplasmic protein [cytosol] → ADP [cytosol] + H+ [cytosol] + Phosphate [cytosol] + L-Proline [cytosol] + flux forward coupling for R_PROabcpp [cytosol]. L-proline transport via ABC system (periplasm), encoded by proV and proW and proX. Rhea 29815, 29816; MetaNetX MNXR103210.
- H+ [cytosol] + L-Proline [cytosol] + 2.14598 Proline-specific permease ProY [cytosol] → H+ [periplasm] + L-Proline [periplasm] + flux reverse coupling for R_PROt2rpp [cytosol]. L-proline reversible transport via proton symport (periplasm) (rev) (iso1), encoded by proY. Rhea 28963, 28964; MetaNetX MNXR103211.
- Sodium [periplasm] + L-Proline [periplasm] + 2.32239 Sodium/proline symporter [cytosol] → Sodium [cytosol] + L-Proline [cytosol]. Na+/Proline-L symporter (periplasm), encoded by putP. Rhea 28967, 28968; MetaNetX MNXR103197.
- H+ [cytosol] + L-Proline [cytosol] + 4.68769 Proline/betaine transporter [cytosol] → H+ [periplasm] + L-Proline [periplasm] + flux reverse coupling for R_PROt2rpp [cytosol]. L-proline reversible transport via proton symport (periplasm) (rev) (iso2), encoded by proP. Rhea 28963, 28964; MetaNetX MNXR103211.
- H+ [periplasm] + L-Proline [periplasm] + 2.14598 Proline-specific permease ProY [cytosol] → H+ [cytosol] + L-Proline [cytosol] + flux forward coupling for R_PROt2rpp [cytosol]. L-proline reversible transport via proton symport (periplasm) (iso1), encoded by proY. Rhea 28963, 28964; MetaNetX MNXR103211.
- H+ [periplasm] + L-Proline [periplasm] + 4.68769 Proline/betaine transporter [cytosol] → H+ [cytosol] + L-Proline [cytosol] + flux forward coupling for R_PROt2rpp [cytosol]. L-proline reversible transport via proton symport (periplasm) (iso2), encoded by proP. Rhea 28963, 28964; MetaNetX MNXR103211.
- D-Fructuronate [periplasm] + H+ [periplasm] + 2.01444 High-affinity gluconate transporter [cytosol] → D-Fructuronate [cytosol] + H+ [cytosol] + flux forward coupling for R_FRUURt2rpp [cytosol]. D-fructuronate transport via proton symport, reversible (periplasm), encoded by gntP. Rhea 28871, 28872; MetaNetX MNXR99658.
- D-Fructuronate [cytosol] + H+ [cytosol] + 2.01444 High-affinity gluconate transporter [cytosol] → D-Fructuronate [periplasm] + H+ [periplasm] + flux reverse coupling for R_FRUURt2rpp [cytosol]. D-fructuronate transport via proton symport, reversible (periplasm) (rev), encoded by gntP. Rhea 28871, 28872; MetaNetX MNXR99658.
- Glycolate [periplasm] + Sodium [periplasm] + 5.05957 Cation/acetate symporter ActP [cytosol] → Glycolate [cytosol] + Sodium [cytosol]. Glycolate transport via sodium symport (periplasm), encoded by actP. MetaNetX MNXR100335.
- Glycolate [cytosol] + H+ [cytosol] + 2.51795 Glycolate permease GlcA [cytosol] → Glycolate [periplasm] + H+ [periplasm] + flux reverse coupling for R_GLYCLTt2rpp [cytosol]. Glycolate transport via proton symport, reversible (periplasm) (rev) (iso1), encoded by glcA. Rhea 29411, 29412; MetaNetX MNXR100334.
- Glycolate [periplasm] + H+ [periplasm] + 2.51795 Glycolate permease GlcA [cytosol] → Glycolate [cytosol] + H+ [cytosol] + flux forward coupling for R_GLYCLTt2rpp [cytosol]. Glycolate transport via proton symport, reversible (periplasm) (iso1), encoded by glcA. Rhea 29411, 29412; MetaNetX MNXR100334.
- Glycolate [cytosol] + H+ [cytosol] + 2.52855 L-lactate permease [cytosol] → Glycolate [periplasm] + H+ [periplasm] + flux reverse coupling for R_GLYCLTt2rpp [cytosol]. Glycolate transport via proton symport, reversible (periplasm) (rev) (iso2), encoded by lldP. Rhea 29411, 29412; MetaNetX MNXR100334.
- Glycolate [periplasm] + H+ [periplasm] + 2.52855 L-lactate permease [cytosol] → Glycolate [cytosol] + H+ [cytosol] + flux forward coupling for R_GLYCLTt2rpp [cytosol]. Glycolate transport via proton symport, reversible (periplasm) (iso2), encoded by lldP. Rhea 29411, 29412; MetaNetX MNXR100334.
- Glycerol [cytosol] + 5.0906 Glycerol uptake facilitator protein [cytosol] → Glycerol [periplasm] + flux forward coupling for R_GLYCtpp [cytosol]. Glycerol transport via channel (periplasm), encoded by glpF. Rhea 29675, 29676; MetaNetX MNXR100343.
- Glycerol [periplasm] + 5.0906 Glycerol uptake facilitator protein [cytosol] → Glycerol [cytosol] + flux reverse coupling for R_GLYCtpp [cytosol]. Glycerol transport via channel (periplasm) (rev), encoded by glpF. Rhea 29675, 29676; MetaNetX MNXR100343.
- 3-hydroxycinnamic acid [periplasm] + H+ [periplasm] + 1.77568 3-(3-hydroxy-phenyl)propionate transporter [cytosol] → 3-hydroxycinnamic acid [cytosol] + H+ [cytosol] + flux forward coupling for R_HCINNMt2rpp [cytosol]. 3-hydroxycinnamic acid transport via proton symport, reversible (periplasm), encoded by mhpT. MetaNetX MNXR100570.
- 3-hydroxycinnamic acid [cytosol] + H+ [cytosol] + 1.77568 3-(3-hydroxy-phenyl)propionate transporter [cytosol] → 3-hydroxycinnamic acid [periplasm] + H+ [periplasm] + flux reverse coupling for R_HCINNMt2rpp [cytosol]. 3-hydroxycinnamic acid transport via proton symport, reversible (periplasm) (rev), encoded by mhpT. MetaNetX MNXR100570.
- ATP [cytosol] + H2O [cytosol] + L-Histidine [periplasm] + 0.97959 Histidine/lysine/arginine/ornithine transport ATP-binding protein HisP [cytosol] + 0.459316 Histidine/lysine/arginine/ornithine transport system permease protein HisM [cytosol] + 0.42135 Histidine/lysine/arginine/ornithine transport system permease protein HisQ [cytosol] + 24.3444 Histidine-binding periplasmic protein [cytosol] → ADP [cytosol] + H+ [cytosol] + L-Histidine [cytosol] + Phosphate [cytosol] + flux forward coupling for R_HISabcpp [cytosol]. L-histidine transport via ABC system (periplasm) (EC 3.6.3.21), encoded by hisP and hisM and hisQ and hisJ. Rhea 29891, 29892; MetaNetX MNXR100644.
- H+ [cytosol] + L-Histidine [cytosol] + 2.1235 Aromatic amino acid transport protein AroP [cytosol] → H+ [periplasm] + L-Histidine [periplasm] + flux reverse coupling for R_HISt2rpp [cytosol]. L-histidine reversible transport via proton symport (periplasm) (rev), encoded by aroP. Rhea 37047, 37048; MetaNetX MNXR100645.
- H+ [periplasm] + L-Histidine [periplasm] + 2.1235 Aromatic amino acid transport protein AroP [cytosol] → H+ [cytosol] + L-Histidine [cytosol] + flux forward coupling for R_HISt2rpp [cytosol]. L-histidine reversible transport via proton symport (periplasm), encoded by aroP. Rhea 37047, 37048; MetaNetX MNXR100645.
- D-Glyceraldehyde [periplasm] + 5.0906 Glycerol uptake facilitator protein [cytosol] → D-Glyceraldehyde [cytosol] + flux forward coupling for R_GLYALDtpp [cytosol]. Glyceraldehyde facilitated diffusion (periplasm), encoded by glpF. MetaNetX MNXR100311.
- D-Glyceraldehyde [cytosol] + 5.0906 Glycerol uptake facilitator protein [cytosol] → D-Glyceraldehyde [periplasm] + flux reverse coupling for R_GLYALDtpp [cytosol]. Glyceraldehyde facilitated diffusion (periplasm) (rev), encoded by glpF. MetaNetX MNXR100311.
- D-Galacturonate [periplasm] + H+ [periplasm] + 2.00393 Hexuronate transporter [cytosol] → D-Galacturonate [cytosol] + H+ [cytosol] + flux forward coupling for R_GALURt2rpp [cytosol]. D-galacturonate transport via proton symport, reversible (periplasm), encoded by exuT. MetaNetX MNXR100020.
- D-Galacturonate [cytosol] + H+ [cytosol] + 2.00393 Hexuronate transporter [cytosol] → D-Galacturonate [periplasm] + H+ [periplasm] + flux reverse coupling for R_GALURt2rpp [cytosol]. D-galacturonate transport via proton symport, reversible (periplasm) (rev), encoded by exuT. MetaNetX MNXR100020.
- Urea [periplasm] + 5.0906 Glycerol uptake facilitator protein [cytosol] → Urea [cytosol] + flux forward coupling for R_UREAtpp [cytosol]. Urea transport via facilitate diffusion (periplasm), encoded by glpF. Rhea 32799, 32800; MetaNetX MNXR105156.
- Urea [cytosol] + 5.0906 Glycerol uptake facilitator protein [cytosol] → Urea [periplasm] + flux reverse coupling for R_UREAtpp [cytosol]. Urea transport via facilitate diffusion (periplasm) (rev), encoded by glpF. Rhea 32799, 32800; MetaNetX MNXR105156.
- H+ [periplasm] + Phenylpropanoate [periplasm] + 1.77748 Probable 3-phenylpropionic acid transporter [cytosol] → H+ [cytosol] + Phenylpropanoate [cytosol] + flux forward coupling for R_PPPNt2rpp [cytosol]. 3-phenylpropionate transport via proton symport, reversible (periplasm), encoded by hcaT. MetaNetX MNXR103135.
- H+ [cytosol] + Phenylpropanoate [cytosol] + 1.77748 Probable 3-phenylpropionic acid transporter [cytosol] → H+ [periplasm] + Phenylpropanoate [periplasm] + flux reverse coupling for R_PPPNt2rpp [cytosol]. 3-phenylpropionate transport via proton symport, reversible (periplasm) (rev), encoded by hcaT. MetaNetX MNXR103135.
- Guanine [periplasm] + H+ [periplasm] + 2.08838 Xanthine permease XanP [cytosol] → Guanine [cytosol] + H+ [cytosol] + flux forward coupling for R_GUAt2pp [cytosol]. Guanine transport in via proton symport (periplasm), encoded by xanP. MetaNetX MNXR100466.
- Guanine [cytosol] + 1.95346 Guanine/hypoxanthine permease GhxP [cytosol] → Guanine [periplasm] + flux reverse coupling for R_GUAtpp [cytosol]. Guanine transport via diffusion (periplasm) (rev) (iso1), encoded by ghxP. MetaNetX MNXR100465.
- Guanine [periplasm] + 1.95346 Guanine/hypoxanthine permease GhxP [cytosol] → Guanine [cytosol] + flux forward coupling for R_GUAtpp [cytosol]. Guanine transport via diffusion (periplasm) (iso1), encoded by ghxP. MetaNetX MNXR100465.
- Guanine [cytosol] + 1.99821 Guanine/hypoxanthine permease GhxQ [cytosol] → Guanine [periplasm] + flux reverse coupling for R_GUAtpp [cytosol]. Guanine transport via diffusion (periplasm) (rev) (iso2), encoded by ghxQ. MetaNetX MNXR100465.
- Guanine [periplasm] + 1.99821 Guanine/hypoxanthine permease GhxQ [cytosol] → Guanine [cytosol] + flux forward coupling for R_GUAtpp [cytosol]. Guanine transport via diffusion (periplasm) (iso2), encoded by ghxQ. MetaNetX MNXR100465.
- 3-(3-hydroxy-phenyl)propionate [periplasm] + H+ [periplasm] + 1.77568 3-(3-hydroxy-phenyl)propionate transporter [cytosol] → 3-(3-hydroxy-phenyl)propionate [cytosol] + H+ [cytosol] + flux forward coupling for R_HPPPNt2rpp [cytosol]. 3-(3-hydroxyphenyl)propionate transport via proton symport, reversible (periplasm), encoded by mhpT. Rhea 28907, 28908; MetaNetX MNXR100696.
- 3-(3-hydroxy-phenyl)propionate [cytosol] + H+ [cytosol] + 1.77568 3-(3-hydroxy-phenyl)propionate transporter [cytosol] → 3-(3-hydroxy-phenyl)propionate [periplasm] + H+ [periplasm] + flux reverse coupling for R_HPPPNt2rpp [cytosol]. 3-(3-hydroxyphenyl)propionate transport via proton symport, reversible (periplasm) (rev), encoded by mhpT. Rhea 28907, 28908; MetaNetX MNXR100696.
- H+ [periplasm] + Manganese [periplasm] + 1.88863 Divalent metal cation transporter MntH [cytosol] → H+ [cytosol] + Manganese [cytosol]. Manganese (Mn+2) transport in via proton symport (periplasm), encoded by mntH. Rhea 29007, 29008; MetaNetX MNXR101681.
- Manganese [cytosol] + 0.859701 Probable manganese efflux pump MntP [cytosol] → Manganese [periplasm]. Manganese transport in via permease (no H+), encoded by mntP.
- H+ [periplasm] + Hexanoate (n-C6:0) [periplasm] + 2.03111 Putative short-chain fatty acid transporter [cytosol] → H+ [cytosol] + Hexanoate (n-C6:0) [cytosol] + flux forward coupling for R_HEXt2rpp [cytosol]. Hexanoate transport via proton symport, reversible (periplasm), encoded by atoE. MetaNetX MNXR100622.
- H+ [cytosol] + Hexanoate (n-C6:0) [cytosol] + 2.03111 Putative short-chain fatty acid transporter [cytosol] → H+ [periplasm] + Hexanoate (n-C6:0) [periplasm] + flux reverse coupling for R_HEXt2rpp [cytosol]. Hexanoate transport via proton symport, reversible (periplasm) (rev), encoded by atoE. MetaNetX MNXR100622.
- ATP [cytosol] + Reduced glutathione [periplasm] + H2O [cytosol] + 1.18144 Glutathione import ATP-binding protein GsiA [cytosol] + 48.265 Glutathione-binding protein GsiB [cytosol] + 0.582325 Glutathione transport system permease protein GsiC [cytosol] + 0.568171 Glutathione transport system permease protein GsiD [cytosol] → ADP [cytosol] + Reduced glutathione [cytosol] + H+ [cytosol] + Phosphate [cytosol] + flux forward coupling for R_GTHRDabcpp [cytosol]. Reduced glutathione via ABC system (periplasm), encoded by gsiA and gsiB and gsiC and gsiD. Rhea 29787, 29788; MetaNetX MNXR100448.
- ATP [cytosol] + Reduced glutathione [cytosol] + H2O [cytosol] + 1.07556 Glutathione/L-cysteine transport system ATP-binding/permease protein CydC [cytosol] + 1.11207 Glutathione/L-cysteine transport system ATP-binding/permease protein CydD [cytosol] → ADP [cytosol] + Reduced glutathione [periplasm] + H+ [cytosol] + Phosphate [cytosol] + flux forward coupling for R_GTHRDabc2pp [cytosol]. Glutathione export via ABC system (cytoplasm to periplasm), encoded by cydC and cydD. Rhea 29787, 29788; MetaNetX MNXR100447.
- (S)-Propane-1,2-diol [periplasm] → (S)-Propane-1,2-diol [cytosol] + flux forward coupling for R_12PPDStpp [cytosol]. (S)-Propane-1,2-diol facilitated transport (periplasm), no gene assigned. MetaNetX MNXR94684.
- (S)-Propane-1,2-diol [cytosol] → (S)-Propane-1,2-diol [periplasm] + flux reverse coupling for R_12PPDStpp [cytosol]. (S)-Propane-1,2-diol facilitated transport (periplasm) (rev), no gene assigned. MetaNetX MNXR94684.
- Hydrogen [periplasm] → Hydrogen [cytosol] + flux forward coupling for R_H2tpp [cytosol]. Hydrogen transport diffusion (periplasm), no gene assigned. MetaNetX MNXR100495.
- Hydrogen [cytosol] → Hydrogen [periplasm] + flux reverse coupling for R_H2tpp [cytosol]. Hydrogen transport diffusion (periplasm) (rev), no gene assigned. MetaNetX MNXR100495.
- Guanosine [periplasm] + H+ [periplasm] + 1.98244 Nucleoside permease NupG [cytosol] → Guanosine [cytosol] + H+ [cytosol] + flux forward coupling for R_GSNt2pp [cytosol]. Guanosine transport in via proton symport (periplasm), encoded by nupG. MetaNetX MNXR100434.
- Guanosine [cytosol] + H+ [periplasm] + 1.78812 Purine ribonucleoside efflux pump NepI [cytosol] → Guanosine [periplasm] + H+ [cytosol] + flux forward coupling for R_GSNt3pp [cytosol]. Guanosine transport out via proton antiport (periplasm), encoded by nepI.
- H+ [periplasm] + Melibiose [cytosol] + 1.81786 Sugar efflux transporter [cytosol] → H+ [cytosol] + Melibiose [periplasm]. Melibiose transport in via antiport (periplasm), encoded by ydeA. MetaNetX MNXR138588.
- H+ [periplasm] + Melibiose [periplasm] + 1.98731 Lactose permease [cytosol] → H+ [cytosol] + Melibiose [cytosol]. Melibiose transport in via symport (periplasm) (iso1), encoded by lacY. MetaNetX MNXR138587.
- H+ [periplasm] + Melibiose [periplasm] + 2.2494 Melibiose permease [cytosol] → H+ [cytosol] + Melibiose [cytosol]. Melibiose transport in via symport (periplasm) (iso2), encoded by melB. MetaNetX MNXR138587.
- (R)-Propane-1,2-diol [periplasm] → (R)-Propane-1,2-diol [cytosol] + flux forward coupling for R_12PPDRtpp [cytosol]. (R)-Propane-1,2-diol facilitated transport (periplasm), no gene assigned. MetaNetX MNXR94683.
- (R)-Propane-1,2-diol [cytosol] → (R)-Propane-1,2-diol [periplasm] + flux reverse coupling for R_12PPDRtpp [cytosol]. (R)-Propane-1,2-diol facilitated transport (periplasm) (rev), no gene assigned. MetaNetX MNXR94683.
- Propanal [cytosol] → Propanal [periplasm] + flux forward coupling for R_PPALtpp [cytosol]. Propanal transport via channel (periplasm), no gene assigned. MetaNetX MNXR103071.
- Propanal [periplasm] → Propanal [cytosol] + flux reverse coupling for R_PPALtpp [cytosol]. Propanal transport via channel (periplasm) (rev), no gene assigned. MetaNetX MNXR103071.
- 5-Dehydro-D-gluconate [periplasm] + H+ [periplasm] + 1.96756 Gnt-II system L-idonate transporter [cytosol] → 5-Dehydro-D-gluconate [cytosol] + H+ [cytosol] + flux forward coupling for R_5DGLCNt2rpp [cytosol]. 5-Dehydro-D-gluconate transport via proton symport, reversible (periplasm), encoded by idnT. Rhea 28819, 28820; MetaNetX MNXR95066.
- 5-Dehydro-D-gluconate [cytosol] + H+ [cytosol] + 1.96756 Gnt-II system L-idonate transporter [cytosol] → 5-Dehydro-D-gluconate [periplasm] + H+ [periplasm] + flux reverse coupling for R_5DGLCNt2rpp [cytosol]. 5-Dehydro-D-gluconate transport via proton symport, reversible (periplasm) (rev), encoded by idnT. Rhea 28819, 28820; MetaNetX MNXR95066.
- Glycine [periplasm] + Sodium [periplasm] + 2.20782 Uncharacterized transporter YaaJ [cytosol] → Glycine [cytosol] + Sodium [cytosol]. Glycine transport in via sodium symport (periplasm), encoded by yaaJ. MetaNetX MNXR100351.
- Glycine [cytosol] + 5.0906 Glycerol uptake facilitator protein [cytosol] → Glycine [periplasm] + flux forward coupling for R_GLYtpp [cytosol]. Glycine transport via facillitated diffusion, encoded by glpF.
- Glycine [periplasm] + 5.0906 Glycerol uptake facilitator protein [cytosol] → Glycine [cytosol] + flux reverse coupling for R_GLYtpp [cytosol]. Glycine transport via facillitated diffusion (rev), encoded by glpF.
- Glycine [periplasm] + H+ [periplasm] + 2.25987 Uncharacterized transporter YeaV [cytosol] → Glycine [cytosol] + H+ [cytosol] + flux forward coupling for R_GLYt2pp [cytosol]. Glycine transport in via proton symport (periplasm) (iso1), encoded by yeaV. Rhea 28899, 28900; MetaNetX MNXR100368.
- Glycine [periplasm] + H+ [periplasm] + 2.20769 D-serine/D-alanine/glycine transporter [cytosol] → Glycine [cytosol] + H+ [cytosol] + flux forward coupling for R_GLYt2pp [cytosol]. Glycine transport in via proton symport (periplasm) (iso2), encoded by cycA. Rhea 28899, 28900; MetaNetX MNXR100368.